AGORA2 Campylobacter coli 37 05: Terpenoid backbone biosynthesis
Organism: Campylobacter coli 37 05
15 reactions and 10 genes.

- Glyceraldehyde 3-phosphate + H+ + Pyruvate -> CO2 + 1-deoxy-D-xylulose 5-phosphate in the cytosol. 1-deoxy-D-xylulose 5-phosphate synthase (EC 4.1.3.37), encoded by 887301.3.1556.peg.
- 1-deoxy-D-xylulose 5-phosphate + H+ + NADPH <-> 2-C-methyl-D-erythritol 4-phosphate + NADP+ in the cytosol. 1-deoxy-D-xylulose reductoisomerase, reversible (EC 1.1.1.267), encoded by CCO74_RS08805 or WP_002799194.1.
- 2-C-methyl-D-erythritol 4-phosphate + CTP + H+ -> 4-(cytidine 5-diphospho)-2-C-methyl-D-erythritol + Diphosphate in the cytosol. 2-C-methyl-D-erythritol 4-phosphate cytidylyltransferase (EC 2.7.7.60), encoded by CCO74_RS06220.
- 4-(cytidine 5-diphospho)-2-C-methyl-D-erythritol + ATP -> 2-phospho-4-(cytidine 5-diphospho)-2-C-methyl-D-erythritol + ADP + H+ in the cytosol. 4-(cytidine 5-diphospho)-2-C-methyl-D-erythritol kinase (EC 2.7.1.148), encoded by CCO74_RS08235.
- 2-phospho-4-(cytidine 5-diphospho)-2-C-methyl-D-erythritol -> 2-C-methyl-D-erythritol 2,4-cyclodiphosphate + CMP in the cytosol. 2-C-methyl-D-erythritol 2,4-cyclodiphosphate synthase (EC 4.6.1.12), encoded by CCO74_RS06220.
- 2-C-methyl-D-erythritol 2,4-cyclodiphosphate + NADH -> 1-hydroxy-2-methyl-2-(E)-butenyl 4-diphosphate + H2O + NAD+ in the cytosol. 2C-methyl-D-erythritol 2,4 cyclodiphosphate dehydratase (EC 1.17.7.1), encoded by CCO74_RS05045.
- 1-hydroxy-2-methyl-2-(E)-butenyl 4-diphosphate + H+ + NADH -> Dimethylallyl diphosphate + H2O + NAD+ in the cytosol. 1-hydroxy-2-methyl-2-(E)-butenyl 4-diphosphate reductase (dmpp) (EC 1.17.1.2), encoded by CCO74_RS02065 or FOC43_RS03000 [WP_002781744.1].
- 1-hydroxy-2-methyl-2-(E)-butenyl 4-diphosphate + H+ + NADPH <-> Dimethylallyl diphosphate + H2O + NADP+ in the cytosol. 4-hydroxy-3-methylbut-2-enyl diphosphate reductase (NADP), reversible (EC 1.17.1.2), encoded by FOC43_RS03000 [WP_002781744.1] or CCO74_RS02065.
- Dimethylallyl diphosphate + Leachianone G <-> Diphosphate + Sophoraflavanone G in the cytosol. dimethylallyl-diphosphate:leachianone-G 2-dimethylallyltransferase, encoded by CCO74_RS04145.
- 1-hydroxy-2-methyl-2-(E)-butenyl 4-diphosphate + H+ + NADH -> H2O + Isopentenyl diphosphate + NAD+ in the cytosol. 1-hydroxy-2-methyl-2-(E)-butenyl 4-diphosphate reductase (ipdp) (EC 1.17.1.2), encoded by FOC43_RS03000 [WP_002781744.1] or CCO74_RS02065.
- all-trans-Heptaprenyl diphosphate + Isopentenyl diphosphate -> all-trans-Octaprenyl diphosphate + Diphosphate in the cytosol. all-trans-Heptaprenyltransferase (EC 2.5.1.90), no gene assigned.
- all-trans-Hexaprenyl diphosphate + Isopentenyl diphosphate -> all-trans-Heptaprenyl diphosphate + Diphosphate in the cytosol. trans-hexaprenyltranstransferase (EC 2.5.1.30), no gene assigned.
- Farnesyl diphosphate + 3 Isopentenyl diphosphate -> all-trans-Hexaprenyl diphosphate + 3 Diphosphate in the cytosol. Hexaprenyl-pyrophosphate-synthase (EC 2.5.1.83), no gene assigned.
- 1-hydroxy-2-methyl-2-(E)-butenyl 4-diphosphate + H+ + NADPH -> H2O + Isopentenyl diphosphate + NADP+ in the cytosol. isopentenyl-diphosphateNAD(P)+ oxidoreductase (EC 1.17.1.2), encoded by FOC43_RS03000 [WP_002781744.1] or CCO74_RS02065.
- H2O + O2 + Prenyl-L-cysteine -> L-cysteine + Hydrogen peroxide + Prenal in the cytosol. S-prenyl-L-cysteine:oxygen oxidoreductase, encoded by WP_002822669.1.

Genes: CCO74_RS08235, CCO74_RS02065, FOC43_RS03000, CCO74_RS08805, WP_002799194.1, 887301.3.1556.peg, CCO74_RS04145, CCO74_RS05045, CCO74_RS06220, WP_002822669.1